One subsystem of Gut microbiome atlas model msp_1570, a genome-scale metabolic model of Porphyromonas asaccharolytica (metagenomic species pangenome msp_1570): 7 reactions.
The model file names no subsystems; reactions are grouped by the subsystem or pathway that their identifiers have in BiGG, VMH, KEGG or MetaCyc, so a group may be only a fragment of its pathway.

reaction | equation | compartment | EC | gene rule | PMID
butyraldehyde:NAD+ oxidoreductase (CoA-acetylating) | NAD + CoA + Butanal → NADH + H+ + Butyryl-CoA | cytosol | 1.2.1.10, 1.2.1.57 | - | -
Butanoyl-CoA:acetate CoA-transferase | Acetate + Butyryl-CoA → Acetyl-CoA + Butyrate | cytosol | 2.8.3.8 | - | -
acetyl-CoA: 4-hydroxybutanoate CoA transferase | Acetyl-CoA + 4-Hydroxybutanoate ⇌ Acetate + 4-Hydroxybutyryl-CoA | cytosol | 2.8.3.- | - | -
4-hydroxybutyryl-CoA dehydratase | 4-Hydroxybutyryl-CoA ⇌ H2O + 3-Butenoyl-CoA | cytosol | 4.2.1.120 | - | -
Vinylacetyl-CoA delta3-delta2-isomerase | 3-Butenoyl-CoA ⇌ Crotonyl-CoA | cytosol | 5.3.3.3 | - | -
4-Hydroxybutanoate:NAD+ oxidoreductase | NADH + H+ + 4-Oxobutanoate → NAD + 4-Hydroxybutanoate | cytosol | 1.1.1.61 | - | -
ATP:butyrate 1-phosphotransferase | ADP + Butanoylphosphate → ATP + H+ + Butyrate | cytosol | 2.7.2.7 | - | -

Subsystem: Butanoate metabolism